De Novo Triacylglycerol Biosynthesis TG(22:2(13Z,16Z)/22:2(13Z,16Z)/24:1(15Z)) (SMP0068326, PW069336)

Organism: Mus musculus
Category: Metabolic

Summary
A triglyceride (TG, triacylglycerol, TAG, or triacylglyceride) is an ester derived from glycerol and three fatty acids. Triglycerides are the main constituents of body fat in humans and other animals, as well as vegetable fat. They are also present in the blood to enable the bidirectional transference of adipose fat and blood glucose from the liver, and are a major component of human skin oils (Wikipedia). De novo biosynthesis of triglycerides is also known as the phosphatidic acid pathway, and it is mainly associated with the liver and adipose tissue. All membrane-localized enzymes are coloured dark green in the image. First, dihydroxyacetone phosphate (or glycerone phosphate) from glycolysis is used by the cytosolic enzyme glycerol-3-phosphate dehydrogenase [NAD(+)] to synthesize sn-glycerol 3-phosphate. Second, the mitochondrial outer membrane enzyme glycerol-3-phosphate acyltransferase esterifies an acyl-group to the sn-1 position of sn-glycerol 3-phosphate to form 1-acyl-sn-glycerol 3-phosphate (lysophosphatidic acid or LPA). The next three steps are localized to the endoplasmic reticulum membrane. The enzyme 1-acyl-sn-glycerol-3-phosphate acyltransferase converts LPA into phosphatidic acid (1,2-diacyl-sn-glycerol 3-phosphate) by esterifying an acyl-group to the sn-2 position of the glycerol backbone. Next, magnesium-dependent phosphatidate phosphatase catalyzes the conversion of phosphatidic acid into diacylglycerol. Last, the enzyme diacylglycerol O-acyltransferase synthesizes triacylglycerol from diacylglycerol and a fatty acyl-CoA.

Proteins
Diacylglycerol O-acyltransferase 1 (Dgat1, Q9Z2A7); Glycerol-3-phosphate acyltransferase 1, mitochondrial (Gpam, Q61586); Phosphatidate phosphatase LPIN1 (Lpin1, Q91ZP3); 1-acyl-sn-glycerol-3-phosphate acyltransferase beta (Agpat2, Q8K3K7); Glycerol-3-phosphate dehydrogenase [NAD(+)], cytoplasmic (Gpd1, P13707)

Metabolites
Coenzyme A; DG(22:2(13Z,16Z)/22:2(13Z,16Z)/0:0); Dihydroxyacetone phosphate; Docosadienoyl-CoA; Glycerol 3-phosphate; Hydrogen Ion; LPA(22:2(13Z,16Z)/0:0); NAD; NADH; Nervonoyl-CoA; PA(22:2(13Z,16Z)/22:2(13Z,16Z)); Phosphate; TG(22:2(13Z,16Z)/22:2(13Z,16Z)/24:1(15Z)); Water

Reactions and transport
1. NADH + Dihydroxyacetone phosphate + Hydrogen Ion => NAD + Glycerol 3-phosphate; enzyme: Glycerol-3-phosphate dehydrogenase [NAD(+)], cytoplasmic (Gpd1)
2. Docosadienoyl-CoA + Glycerol 3-phosphate => Coenzyme A + LPA(22:2(13Z,16Z)/0:0); enzyme: Glycerol-3-phosphate acyltransferase 1, mitochondrial (Gpam)
3. Transport: LPA(22:2(13Z,16Z)/0:0) [Mitochondrial Outer Membrane] => LPA(22:2(13Z,16Z)/0:0) [Endoplasmic Reticulum Membrane]
4. LPA(22:2(13Z,16Z)/0:0) + Docosadienoyl-CoA => Coenzyme A + PA(22:2(13Z,16Z)/22:2(13Z,16Z)); enzyme: 1-acyl-sn-glycerol-3-phosphate acyltransferase beta (Agpat2)
5. Water + PA(22:2(13Z,16Z)/22:2(13Z,16Z)) => DG(22:2(13Z,16Z)/22:2(13Z,16Z)/0:0) + Phosphate; enzyme: Phosphatidate phosphatase LPIN1 (Lpin1)
6. Nervonoyl-CoA + DG(22:2(13Z,16Z)/22:2(13Z,16Z)/0:0) => Coenzyme A + TG(22:2(13Z,16Z)/22:2(13Z,16Z)/24:1(15Z)); enzyme: Diacylglycerol O-acyltransferase 1 (Dgat1)

Linked pathways
Glycolysis via Dihydroxyacetone phosphate

References
PMID 8944226